Organism: Pseudomonas stutzeri DSM 4166
Category: Metabolite Pathway / Metabolic
Propagated by homology from SMP0000925

## Description
The biosynthesis of folic acid begins as a product of purine nucleotides de novo biosynthesis pathway. Purine nucleotides are involved in a reaction with water through a GTP cyclohydrolase 1 protein complex, resulting in a hydrogen ion, formic acid and 7,8-dihydroneopterin 3-triphosphate. The latter compound is dephosphorylated through a dihydroneopterin triphosphate pyrophosphohydrolase resulting in the release of a pyrophosphate, hydrogen ion and 7,8-dihydroneopterin 3-phosphate. The latter product reacts with water spontaneously resulting in the release of a phosphate and a 7,8 -dihydroneopterin. 7,8 -dihydroneopterin reacts with a dihydroneopterin aldolase, releasing a glycoaldehyde and 6-hydroxymethyl-7,9-dihydropterin. Continuing, 6-hydroxymethyl-7,9-dihydropterin is phosphorylated with a ATP-driven 6-hydroxymethyl-7,8-dihydropterin pyrophosphokinase resulting in a (2-amino-4-hydroxy-7,8-dihydropteridin-6-yl)methyl diphosphate. Chorismate is metabolized by reacting with L-glutamine through a 4-amino-4-deoxychorismate synthase resulting in L-glutamic acid and 4-amino-4-deoxychorismate. The latter product is then catalyzed via an aminodeoxychorismate lyase resulting in pyruvic acid, hydrogen ion and p-aminobenzoic acid. (2-amino-4-hydroxy-7,8-dihydropteridin-6-yl)methyl diphosphate and p-aminobenzoic acid react with the help of a dihydropteroate synthase resulting in pyrophosphate and 7,8-dihydropteroic acid. This compound then reacts with L-glutamic acid through an ATP driven bifunctional folylpolyglutamate synthease / dihydrofolate synthease resulting in a 7,8-dihydrofolate monoglutamate. 7,8-dihydrofolate monoglutamate is then reduced via a NADPH mediated dihydrofolate reductase resulting in a tetrahydrofate which will continue and become a metabolite of the folate pathway

Pathway: Folate Biosynthesis (SMP0449642)